AGORA 1.03 Brevibacterium casei S18: Terpenoid backbone biosynthesis
Organism: Brevibacterium casei S18
18 reactions and 10 genes.

- Glyceraldehyde 3-phosphate + H+ + pyruvate => CO2 + 1-deoxy-D-xylulose 5-phosphate in the cytosol. 1-deoxy-D-xylulose 5-phosphate synthase (EC 2.2.1.7), encoded by 1229781.4.peg.1269.
- 1-deoxy-D-xylulose 5-phosphate + H+ + NADPH <=> 2-C-methyl-D-erythritol 4-phosphate + NADP+ in the cytosol. 1-deoxy-D-xylulose reductoisomerase, reversible, encoded by g.25726.CDS.1566.
- 2-C-methyl-D-erythritol 4-phosphate + CTP + H+ => 4-(cytidine 5-diphospho)-2-C-methyl-D-erythritol + Diphosphate in the cytosol. 2-C-methyl-D-erythritol 4-phosphate cytidylyltransferase (EC 2.7.7.60), encoded by g.25726.CDS.2131.
- 4-(cytidine 5-diphospho)-2-C-methyl-D-erythritol + ATP => 2-phospho-4-(cytidine 5-diphospho)-2-C-methyl-D-erythritol + ADP + H+ in the cytosol. 4-(cytidine 5-diphospho)-2-C-methyl-D-erythritol kinase (EC 2.7.1.148), encoded by g.25726.CDS.401.
- 2-phospho-4-(cytidine 5-diphospho)-2-C-methyl-D-erythritol => 2-C-methyl-D-erythritol 2,4-cyclodiphosphate + CMP in the cytosol. 2-C-methyl-D-erythritol 2,4-cyclodiphosphate synthase (EC 4.6.1.12), encoded by g.25726.CDS.2269.
- 2-C-methyl-D-erythritol 2,4-cyclodiphosphate + NADH => 1-hydroxy-2-methyl-2-(E)-butenyl 4-diphosphate + H2O + NAD+ in the cytosol. 2C-methyl-D-erythritol 2,4 cyclodiphosphate dehydratase, encoded by g.25726.CDS.1836.
- 1-hydroxy-2-methyl-2-(E)-butenyl 4-diphosphate + H+ + NADH => Dimethylallyl diphosphate + H2O + NAD+ in the cytosol. 1-hydroxy-2-methyl-2-(E)-butenyl 4-diphosphate reductase (dmpp) (EC 1.17.1.2), encoded by g.25726.CDS.433.
- 1-hydroxy-2-methyl-2-(E)-butenyl 4-diphosphate + H+ + NADPH <=> Dimethylallyl diphosphate + H2O + NADP+ in the cytosol. 4-hydroxy-3-methylbut-2-enyl diphosphate reductase (NADP), reversible, encoded by g.25726.CDS.433.
- 1-hydroxy-2-methyl-2-(E)-butenyl 4-diphosphate + H+ + NADH => H2O + Isopentenyl diphosphate + NAD+ in the cytosol. 1-hydroxy-2-methyl-2-(E)-butenyl 4-diphosphate reductase (ipdp) (EC 1.17.1.2), encoded by g.25726.CDS.433.
- 2-trans,6-trans,10-trans-geranylgeranyl diphosphate(3-) + Isopentenyl diphosphate => all-trans-Pentaprenyl diphosphate + Diphosphate in the cytosol. geranylgeranyltranstransferase (EC 2.5.1.81), encoded by g.25726.CDS.2447 or g.25726.CDS.2540.
- Isopentenyl diphosphate + all-trans-Pentaprenyl diphosphate => all-trans-Hexaprenyl diphosphate + Diphosphate in the cytosol. trans-pentaprenyltranstransferase (EC 2.5.1.-), encoded by g.25726.CDS.2540 or g.25726.CDS.2447.
- all-trans-Hexaprenyl diphosphate + Isopentenyl diphosphate => all-trans-Heptaprenyl diphosphate + Diphosphate in the cytosol. trans-hexaprenyltranstransferase (EC 2.5.1.-), encoded by g.25726.CDS.2447 or g.25726.CDS.2540.
- all-trans-Heptaprenyl diphosphate + Isopentenyl diphosphate => all-trans-Octaprenyl diphosphate + Diphosphate in the cytosol. all-trans-Heptaprenyltransferase, encoded by g.25726.CDS.2447 or g.25726.CDS.2540.
- Farnesyl diphosphate + 4 Isopentenyl diphosphate => all-trans-Heptaprenyl diphosphate + 4 Diphosphate in the cytosol. prenyl transferase, no gene assigned.
- 1-hydroxy-2-methyl-2-(E)-butenyl 4-diphosphate + H+ + NADPH => H2O + Isopentenyl diphosphate + NADP+ in the cytosol. isopentenyl-diphosphateNAD(P)+ oxidoreductase, encoded by g.25726.CDS.433.
- 2 2-trans,6-trans,10-trans-geranylgeranyl diphosphate(3-) <=> Prephytoene diphosphate + Diphosphate in the cytosol. geranylgeranyltransferase, encoded by g.25726.CDS.2311.
- Prephytoene diphosphate <=> Phytoene + Diphosphate in the cytosol. geranylgeranyltransferase, encoded by g.25726.CDS.2311.
- Prephytoene diphosphate <=> 15-cis-Phytoene + Diphosphate in the cytosol. geranylgeranyltransferase, encoded by g.25726.CDS.2311.